Terpenoid biosynthesis in Pseudomonas aeruginosa UCBPP-PA14
Subsystem of Pseudomonas aeruginosa UCBPP-PA14 ABTGC (ccomee/python-file), a genome-scale metabolic model of Pseudomonas aeruginosa UCBPP-PA14. It holds 8 reactions and 5 genes.

1. 1-deoxy-D-xylulose reductoisomerase, EC 1.1.1.267
   NADPH + H+ + 1-deoxy-D-xylulose5-phosphate -> NADP + 2-C-methyl-D-erythritol4-phosphate  (cytosol)
   Genes: dxr [PA14_17130]
   Note: *JAB 04/09/14 - enabling farnesylfarnesylgeraniol production for downstream ubiquinone synthesis

2. 2C-methyl-D-erythritol 2,4 cyclodiphosphate dehydratase, EC 1.17.7.1
   NADH + H+ + 2-C-methyl-D-erythritol2-4-cyclodiphosphate -> H2O + NAD + 1-Hydroxy-2-methyl-2-butenyl 4-diphosphate  (cytosol)
   Genes: gcpE [PA14_14880]
   Note: *PY 06/11/14 Changed rightarrow to rightarrow *JAB 04/09/14 - enabling farnesylfarnesylgeraniol production for downstream ubiquinone synthesis

3. 1-hydroxy-2-methyl-2-(E)-butenyl 4-diphosphate reductase (dmpp), EC 1.17.1.2
   NADH + H+ + 1-Hydroxy-2-methyl-2-butenyl 4-diphosphate -> H2O + NAD + DMAPP  (cytosol)
   Genes: lytB [PA14_60330]
   Note: *PY 06/11/14 Changed rightarrow to rightarrow *JAB 04/09/14 - enabling farnesylfarnesylgeraniol production for downstream ubiquinone synthesis

4. dimethylallyltranstransferase, EC 2.5.1.29
   Isopentenyldiphosphate + DMAPP -> PPi + Geranyldiphosphate + H+  (cytosol)
   Genes: ispA [PA14_11560]
   Note: *JAB 04/09/14 - updated reactions to latest SEED db format (DMAPP used to be DMPP), cpd id also updated

5. Geranyltranstransferase, EC 2.5.1.1, 2.5.1.10, 2.5.1.29
   Isopentenyldiphosphate + Geranyldiphosphate -> PPi + Farnesyldiphosphate + H+  (cytosol)
   Genes: ispA [PA14_11560]

6. Octaprenyl pyrophosphate synthase, EC 2.5.1.90
   5 Isopentenyldiphosphate + Farnesyldiphosphate -> 5 PPi + Farnesylfarnesylgeraniol + 5 H+  (cytosol)
   Genes: ispB [PA14_60470]

7. Solanesyl diphosphate synthase, EC 2.5.1.84
   Isopentenyldiphosphate + Farnesylfarnesylgeraniol -> PPi + Solanesyl diphosphate + H+  (cytosol)
   Genes: ispB [PA14_60470]
   Note: *PY 06/11/14 Changed rightarrow to rightarrow *JAB 041514 - adding ub9 synthesis (main Paeru ub)

8. 1-hydroxy-2-methyl-2-(E)-butenyl 4-diphosphate reductase (ipdp), EC 1.17.1.2
   NADH + H+ + 1-Hydroxy-2-methyl-2-butenyl 4-diphosphate -> H2O + NAD + Isopentenyldiphosphate  (cytosol)
   Genes: lytB [PA14_60330]
   Note: *PY 06/11/14 Changed rightarrow to rightarrow *JAB 04/09/14 - enabling farnesylfarnesylgeraniol production for downstream ubiquinone synthesis

Genes: dxr, gcpE, lytB, ispA, ispB